Taurine and hypotaurine metabolism in Vulcanisaeta moutnovskia (strain 768-28)
Subsystem of Path2Models BMID000000142001, a genome-scale metabolic model of Vulcanisaeta moutnovskia (strain 768-28). It holds 3 reactions and 7 genes.
The model assigns no subsystems; reactions are grouped by the KEGG pathway of their KEGG reaction, so a group may be only a fragment of its pathway. Arrows are two-way because the pipeline did not curate directions.

1. (5-L-glutamyl)-peptide:taurine 5-glutamyltransferase, EC 2.3.2.2
   taurine + (5-L-Glutamyl)-peptide <=> a peptide + 5-Glutamyl-taurine  (intracellular)
   Genes: VMUT_RS04740

2. L-glutamate:NAD+ oxidoreductase (deaminating), EC 1.4.1.2, 1.4.1.3, 1.4.1.4
   H2O + NAD(+) + L-glutamate <=> H(+) + NADH(2-) + NH4(+) + 2-oxoglutarate  (intracellular)
   Genes: VMUT_RS01480 or VMUT_RS00025 or VMUT_RS00905 or VMUT_RS04020 or VMUT_RS07955

3. taurine:2-oxoglutarate aminotransferase, EC 2.6.1.55
   2-oxoglutarate + taurine <=> sulfoacetaldehyde + L-glutamate  (intracellular)
   Genes: VMUT_RS06100